Path2Models BMID000000141730: Biosynthesis of vancomycin group antibiotics
Organism: Glaciecola nitratireducens (strain JCM 12485 / KCTC 12276 / FR1064)
1 reaction and 4 genes.
The model assigns no subsystems; reactions are grouped by the KEGG pathway of their KEGG reaction, so a group may be only a fragment of its pathway. Arrows are two-way because the pipeline did not curate directions.

1. dTDPglucose 4,6-hydro-lyase (MNXR5009_i), EC 4.2.1.46
   H2O + dTDP-4-dehydro-6-deoxy-alpha-D-glucose ⇌ dTDP-alpha-D-glucose  (intracellular)
   Genes: GNIT_2535 or GNIT_3090 or MetaCyc_GJU2_2535_MONOMER or MetaCyc_GJU2_3090_MONOMER